One subsystem of Path2Models BMID000000140680, a genome-scale metabolic model of Porphyromonas gingivalis (strain TDC60): 39 reactions and 37 genes.
The model assigns no subsystems; reactions are grouped by the KEGG pathway of their KEGG reaction, so a group may be only a fragment of its pathway. Arrows are two-way because the pipeline did not curate directions.

1. D-fructose-1,6-bisphosphate D-glyceraldehyde-3-phosphate-lyase (glycerone-phosphate-forming), EC 4.1.2.13
   D-fructofuranose 1,6-bisphosphate(4-) <-> D-glyceraldehyde 3-phosphate + glycerone phosphate  (intracellular)
   Genes: PGTDC60_1381 or MetaCyc_GJTB_1420_MONOMER

2. D-glyceraldehyde-3-phosphate:NAD+ oxidoreductase (phosphorylating), EC 1.2.1.12, 1.2.1.13, 1.2.1.59
   H(+) + NADH(2-) + 3-phosphonato-D-glyceroyl phosphate(4-) <-> D-glyceraldehyde 3-phosphate + NAD(+) + phosphate  (intracellular)
   Genes: PGTDC60_1297 or MetaCyc_GJTB_1332_MONOMER

3. D-glyceraldehyde-3-phosphate aldose-ketose-isomerase, EC 5.3.1.1
   glycerone phosphate <-> D-glyceraldehyde 3-phosphate  (intracellular)
   Genes: PGTDC60_1751 or MetaCyc_GJTB_1798_MONOMER

4. D-glyceraldehyde-3-phosphate:NADP+ oxidoreductase (phosphorylating), EC 1.2.1.13, 1.2.1.59
   H(+) + 3-phosphonato-D-glyceroyl phosphate(4-) + NADPH <-> NADP(+) + D-glyceraldehyde 3-phosphate + phosphate  (intracellular)
   Genes: PGTDC60_1297

5. Ethanol:NADP+ oxidoreductase, EC 1.1.1.1, 1.1.1.184, 1.1.1.191, 1.1.1.2, 1.1.1.21, 1.1.1.215, 1.1.1.263, 1.1.1.265, 1.1.1.283, 1.1.1.71, 1.1.1.72, 1.1.1.79, 1.1.1.91
   H(+) + NADPH + acetaldehyde <-> ethanol + NADP(+)  (intracellular)
   Genes: PGTDC60_1813

6. ethanol:NAD+ oxidoreductase, EC 1.1.1.1, 1.1.1.6, 1.1.1.71, 1.1.1.78
   H(+) + NADH(2-) + acetaldehyde <-> ethanol + NAD(+)  (intracellular)
   Genes: PGTDC60_1813 or MetaCyc_GJTB_1861_MONOMER

7. ethanol:cytochrome c oxidoreductase, EC 1.1.2.8
   2 H(+) + 2 ferrocytochrome c + acetaldehyde <-> 2 ferricytochrome c + ethanol  (intracellular)
   Genes: PGTDC60_1813

8. ethanol:cytochrome c oxidoreductase, EC 1.1.2.7
   2 H(+) + 2 a reduced cytochrome cL + acetaldehyde <-> ethanol + 2 Cytochrome cL  (intracellular)
   Genes: PGTDC60_1813

9. enzyme N6-(dihydrolipoyl)lysine:NAD+ oxidoreductase, EC 1.8.1.4
   H(+) + NADH(2-) + Enzyme N6-(lipoyl)lysine <-> dihydrolipoylprotein + NAD(+)  (intracellular)
   Genes: PGTDC60_1921 or PGTDC60_0078 or PGTDC60_0079 or PGTDC60_0081 or PGTDC60_0082 or PGTDC60_1549 or PGTDC60_1550

10. acetyl-CoA:enzyme N6-(dihydrolipoyl)lysine S-acetyltransferase, EC 2.3.1.12
   dihydrolipoylprotein + acetyl-CoA(4-) <-> CoA + [Dihydrolipoyllysine-residue acetyltransferase] S-acetyldihydrolipoyllysine  (intracellular)
   Genes: PGTDC60_1921

11. R03270, EC 1.2.4.1
   H(+) + [Dihydrolipoyllysine-residue acetyltransferase] S-acetyldihydrolipoyllysine + Thiamine diphosphate <-> 2-Hydroxyethyl-ThPP + Enzyme N6-(lipoyl)lysine  (intracellular)
   Genes: PGTDC60_1921

12. pyruvate:thiamin diphosphate acetaldehydetransferase (decarboxylating), EC 1.2.4.1, 2.2.1.6, 4.1.1.1
   H(+) + H(+) + pyruvate + Thiamine diphosphate <-> CO(2) + 2-Hydroxyethyl-ThPP  (intracellular)
   Genes: PGTDC60_1921

13. ATP:oxaloacetate carboxy-lyase (transphosphorylating;phosphoenolpyruvate-forming), EC 4.1.1.49
   CO(2) + ADP + phosphoenolpyruvate <-> ATP + oxaloacetate  (intracellular)
   Genes: PGTDC60_0624 or MetaCyc_GJTB_636_MONOMER

14. GTP:oxaloacetate carboxy-lyase (adding GTP;phosphoenolpyruvate-forming), EC 4.1.1.32
   H(+) + oxaloacetate + GTP <-> CO(2) + GDP(2-) + phosphoenolpyruvate  (intracellular)
   Genes: PGTDC60_0624 or MetaCyc_GJTB_636_MONOMER

15. pyruvate:ferredoxin 2-oxidoreductase (CoA-acetylating), EC 1.2.7.-, 1.2.7.1
   H(+) + CO(2) + reduced ferredoxin + acetyl-CoA(4-) <-> CoA + oxidized ferredoxin + pyruvate  (intracellular)
   Genes: PGTDC60_1921 or PGTDC60_1673 or MetaCyc_GJTB_1720_MONOMER

16. (S)-Lactate:NAD+ oxidoreductase, EC 1.1.1.27
   H(+) + NADH(2-) + pyruvate <-> (S)-lactate + NAD(+)  (intracellular)
   Genes: MetaCyc_GJTB_224_MONOMER

17. ATP:pyruvate 2-O-phosphotransferase, EC 2.7.1.40
   pyruvate + ATP <-> H(+) + ADP + phosphoenolpyruvate  (intracellular)

18. 2-phospho-D-glycerate hydro-lyase (phosphoenolpyruvate-forming), EC 4.2.1.11
   H2O + phosphoenolpyruvate <-> 2-phospho-D-glycerate  (intracellular)
   Genes: PGTDC60_0069 or MetaCyc_GJTB_71_MONOMER

19. 2-Phospho-D-glycerate 2,3-phosphomutase, EC 5.4.2.1, 5.4.2.4
   3-phospho-D-glycerate <-> 2-phospho-D-glycerate  (intracellular)
   Genes: PGTDC60_0407 or MetaCyc_GJTB_307_MONOMER or MetaCyc_GJTB_417_MONOMER or MetaCyc_GJTB_1875_MONOMER

20. ITP:oxaloacetate carboxy-lyase (adding ITP; phosphoenolpyruvate-forming), EC 4.1.1.32, 4.1.1.49
   H(+) + CO(2) + phosphoenolpyruvate + IDP <-> ITP(3-) + oxaloacetate  (intracellular)
   Genes: PGTDC60_0624

21. D-Fructose-1,6-bisphosphate 1-phosphohydrolase, EC 3.1.3.11
   H2O + D-fructofuranose 1,6-bisphosphate(4-) <-> beta-D-fructofuranose 6-phosphate(2-) + phosphate  (intracellular)
   Genes: PGTDC60_1909 or MetaCyc_GJTB_1960_MONOMER

22. alpha-D-Glucose 6-phosphate ketol-isomerase, EC 5.3.1.9
   beta-D-fructofuranose 6-phosphate(2-) <-> alpha-D-glucose 6-phosphate(2-)  (intracellular)
   Genes: PGTDC60_2100 or MetaCyc_GJTB_2154_MONOMER

23. alpha-D-Glucose 6-phosphate ketol-isomerase, EC 5.1.3.15, 5.3.1.9
   alpha-D-glucose 6-phosphate(2-) <-> beta-D-glucose 6-phosphate(2-)  (intracellular)
   Genes: PGTDC60_2100

24. D-glucose-6-phosphate aldose-ketose-isomerase, EC 5.3.1.9
   beta-D-fructofuranose 6-phosphate(2-) <-> beta-D-glucose 6-phosphate(2-)  (intracellular)
   Genes: PGTDC60_2100 or MetaCyc_GJTB_2154_MONOMER

25. ATP:beta-D-glucose 6-phosphotransferase, EC 2.7.1.1, 2.7.1.2
   H(+) + beta-D-glucose 6-phosphate(2-) + ADP <-> beta-D-glucose + ATP  (intracellular)
   Genes: PGTDC60_0564 or MetaCyc_GJTB_574_MONOMER

26. D-glucose 1-epimerase, EC 5.1.3.3
   beta-D-glucose <-> alpha-D-glucose  (intracellular)
   Genes: PGTDC60_0670

27. ATP:alpha-D-glucose 6-phosphotransferase, EC 2.7.1.1, 2.7.1.2
   H(+) + alpha-D-glucose 6-phosphate(2-) + ADP <-> ATP + alpha-D-glucose  (intracellular)
   Genes: PGTDC60_0564

28. alpha-D-Glucose 6-phosphate phosphohydrolase, EC 3.1.3.9
   H2O + alpha-D-glucose 6-phosphate(2-) <-> phosphate + alpha-D-glucose  (intracellular)
   Genes: PGTDC60_0564

29. Polyphosphate:D-glucose 6-phosphotransferase, EC 2.7.1.63
   an oligophosphate + alpha-D-glucose <-> an oligophosphate + alpha-D-glucose 6-phosphate(2-)  (intracellular)
   Genes: PGTDC60_0564

30. Polyphosphate:D-glucose 6-phosphotransferase, EC 2.7.1.63
   beta-D-glucose + an oligophosphate <-> an oligophosphate + beta-D-glucose 6-phosphate(2-)  (intracellular)
   Genes: PGTDC60_0564

31. ADP:D-glucose 6-phosphotransferase, EC 2.7.1.147
   H(+) + AMP + beta-D-glucose 6-phosphate(2-) <-> beta-D-glucose + ADP  (intracellular)
   Genes: PGTDC60_0564

32. ADP:D-glucose 6-phosphotransferase, EC 2.7.1.147
   H(+) + AMP + alpha-D-glucose 6-phosphate(2-) <-> ADP + alpha-D-glucose  (intracellular)
   Genes: PGTDC60_0564

33. alpha-D-Glucose 1-phosphate 1,6-phosphomutase, EC 5.4.2.10, 5.4.2.2, 5.4.2.5, 5.4.2.6, 5.4.2.8
   alpha-D-glucose 6-phosphate(2-) <-> alpha-D-glucose 1-phosphate(2-)  (intracellular)
   Genes: MetaCyc_GJTB_286_MONOMER

34. ATP:D-fructose-6-phosphate 1-phosphotransferase, EC 2.7.1.11
   H(+) + D-fructofuranose 1,6-bisphosphate(4-) + ADP <-> ATP + beta-D-fructofuranose 6-phosphate(2-)  (intracellular)
   Genes: PGTDC60_1909

35. ADP:D-fructose-6-phosphate 1-phosphotransferase, EC 2.7.1.146
   H(+) + AMP + D-fructofuranose 1,6-bisphosphate(4-) <-> ADP + beta-D-fructofuranose 6-phosphate(2-)  (intracellular)
   Genes: PGTDC60_1909

36. 3-phospho-D-glycerate 1,2-phosphomutase, EC 5.4.2.1, 5.4.2.4
   H(+) + 2,3-bisphosphonato-D-glycerate(5-) <-> 3-phosphonato-D-glyceroyl phosphate(4-)  (intracellular)
   Genes: MetaCyc_GJTB_417_MONOMER

37. ATP:3-phospho-D-glycerate 1-phosphotransferase, EC 2.7.2.3
   3-phosphonato-D-glyceroyl phosphate(4-) + ADP <-> 3-phospho-D-glycerate + ATP  (intracellular)
   Genes: PGTDC60_0623 or MetaCyc_GJTB_635_MONOMER

38. Acetate:CoA ligase (ADP-forming), EC 6.2.1.13
   CoA + acetate + ATP <-> acetyl-CoA(4-) + ADP + phosphate  (intracellular)
   Genes: MetaCyc_GJTB_2199_MONOMER

39. Acetate:CoA ligase (AMP-forming), EC 6.2.1.1
   diphosphate(3-) + AMP + acetyl-CoA(4-) <-> CoA + acetate + ATP  (intracellular)
   Genes: MetaCyc_GJTB_2199_MONOMER

Subsystem: Glycolysis / Gluconeogenesis